A KEGG organism pathway
Organism: Scomber scombrus (Atlantic mackerel) (Eukaryotes > Animals > Fishes > other Teleostei)
Projected from a reference pathway through KEGG orthologs, so not all of it need apply to this organism.

[Reactions]
- Sulfate => Adenylyl sulfate. ATP + Sulfate <=> Diphosphate + Adenylyl sulfate (R00529, EC 2.7.7.4). Catalysed by 3'-phosphoadenosine 5'-phosphosulfate synthase: 133992360, papss1 (133997719).
- Adenylyl sulfate => 3'-Phosphoadenylyl sulfate. ATP + Adenylyl sulfate <=> ADP + 3'-Phosphoadenylyl sulfate (R00509, EC 2.7.1.25). Catalysed by 3'-phosphoadenosine 5'-phosphosulfate synthase: 133992360, papss1.

Name of this pathway: Sulfur cycle - Scomber scombrus (Atlantic mackerel)
KEGG pathway ssco01320
Class: Pathway map
